Fatty acid synthesis in Mycobacterium abscessus M154 (part 2 of 2)
Subsystem of AGORA2 Mycobacterium abscessus M154, a genome-scale metabolic model of Mycobacterium abscessus M154, version 2.01. It holds 149 reactions and 95 genes.
Reactions are grouped by the subsystem they have in other AGORA2 strains.

88. enoyl-[acyl-carrier-protein] reductase (NADPH) (n-C16:0), EC 1.3.1.10
   proton + Nicotinamide adenine dinucleotide phosphate - reduced + trans-Hexadec-2-enoyl-[acyl-carrier protein] → Nicotinamide adenine dinucleotide phosphate + Palmitoyl-ACP (n-C16:0ACP)  (cytoplasm)
   Genes: UUO_RS0118735

89. enoyl-[acyl-carrier-protein] reductase (NADH) (n-C18:0), EC 1.3.1.9
   proton + Nicotinamide adenine dinucleotide - reduced + trans-octadec-2-enoyl-[acyl-carrier protein] → Nicotinamide adenine dinucleotide + Octadecanoyl-ACP (n-C18:0ACP)  (cytoplasm)
   Genes: UUO_RS0100825

90. enoyl-[acyl-carrier-protein] reductase (NADPH) (n-C18:0), EC 1.3.1.10
   proton + Nicotinamide adenine dinucleotide phosphate - reduced + trans-octadec-2-enoyl-[acyl-carrier protein] → Nicotinamide adenine dinucleotide phosphate + Octadecanoyl-ACP (n-C18:0ACP)  (cytoplasm)
   Genes: UUO_RS0118735

91. enoyl-[acyl-carrier-protein] reductase (NADH) (n-C4:0), EC 1.3.1.9
   But-2-enoyl-[acyl-carrier protein] + proton + Nicotinamide adenine dinucleotide - reduced → Butyryl-ACP (n-C4:0ACP) + Nicotinamide adenine dinucleotide  (cytoplasm)
   Genes: UUO_RS0100825

92. 3-oxoacyl-[acyl-carrier-protein] synthase (n-C6:0), EC 2.3.1.41
   Butyryl-ACP (n-C4:0ACP) + proton + Malonyl-[acyl-carrier protein] → 3-Oxohexanoyl-[acyl-carrier protein] + acyl carrier protein + Carbon dioxide  (cytoplasm)
   Genes: (UUO_RS0119835 or UUO_RS0116235 or UUO_RS0123305 or UUO_RS0116225) and (UUO_RS0116875 or UUO_RS0121800)

93. 3-oxoacyl-[acyl-carrier-protein] reductase (n-C6:0), EC 1.1.1.100
   3-Oxohexanoyl-[acyl-carrier protein] + proton + Nicotinamide adenine dinucleotide phosphate - reduced ⇌ (R)-3-Hydroxyhexanoyl-[acyl-carrier protein] + Nicotinamide adenine dinucleotide phosphate  (cytoplasm)
   Genes: UUO_RS0107020 or UUO_RS0109620 or UUO_RS0122340 or UUO_RS0118270 or UUO_RS0119470 or UUO_RS0121395 or UUO_RS0110095 or UUO_RS0113095 or UUO_RS0111335 or UUO_RS0107695 or UUO_RS0105670 or UUO_RS0100830 or UUO_RS0117485 or UUO_RS0116245 or UUO_RS0122335

94. enoyl-[acyl-carrier-protein] reductase (NADPH) (n-C4:0), EC 1.3.1.10
   But-2-enoyl-[acyl-carrier protein] + proton + Nicotinamide adenine dinucleotide phosphate - reduced → Butyryl-ACP (n-C4:0ACP) + Nicotinamide adenine dinucleotide phosphate  (cytoplasm)
   Genes: UUO_RS0118735

95. 4mtpent2eACP[c][e]:nad[c]P+ oxidoreductase (A-specific), EC 1.3.1.10
   4-methyl-trans-pent-2-enoyl-ACP + proton + Nicotinamide adenine dinucleotide phosphate - reduced → 4-methyl-pentanoyl-ACP + Nicotinamide adenine dinucleotide phosphate  (cytoplasm)
   Genes: UUO_RS0118735

96. 4-methyl-pentanoyl-ACPmalonyl-[acyl-carrier-protein] C-acyltransferase (decarboxylating), EC 2.3.1.41
   4-methyl-pentanoyl-ACP + proton + Malonyl-[acyl-carrier protein] → 6-methyl-3-oxo-heptanoyl-ACP + acyl carrier protein + Carbon dioxide  (cytoplasm)
   Genes: (UUO_RS0121800 or UUO_RS0116875) and (UUO_RS0116225 or UUO_RS0116235 or UUO_RS0123305 or UUO_RS0119835)

97. 6-methyl-3-oxo-heptanoyl-ACPNADP+ oxidoreductase, EC 1.1.1.100
   6-methyl-3-oxo-heptanoyl-ACP + proton + Nicotinamide adenine dinucleotide phosphate - reduced ⇌ 6-methyl-3-hydroxy-heptanoyl-ACP + Nicotinamide adenine dinucleotide phosphate  (cytoplasm)
   Genes: UUO_RS0116245 or UUO_RS0122335 or UUO_RS0117485 or UUO_RS0110095 or UUO_RS0121395 or UUO_RS0119470 or UUO_RS0118270 or UUO_RS0100830 or UUO_RS0105670 or UUO_RS0113095 or UUO_RS0111335 or UUO_RS0107695 or UUO_RS0109620 or UUO_RS0107020 or UUO_RS0122340

98. 4-methyl-trans-pent-2-enoyl-ACPNAD+ oxidoreductase (A-specific), EC 1.3.1.9
   4-methyl-trans-pent-2-enoyl-ACP + proton + Nicotinamide adenine dinucleotide - reduced → 4-methyl-pentanoyl-ACP + Nicotinamide adenine dinucleotide  (cytoplasm)
   Genes: UUO_RS0100825

99. enoyl-[acyl-carrier-protein] reductase (NADH) (n-C6:0), EC 1.3.1.9
   proton + Nicotinamide adenine dinucleotide - reduced + trans-Hex-2-enoyl-[acyl-carrier protein] → Hexanoyl-ACP (n-C6:0ACP) + Nicotinamide adenine dinucleotide  (cytoplasm)
   Genes: UUO_RS0100825

100. 3-oxoacyl-[acyl-carrier-protein] synthase (n-C8:0), EC 2.3.1.41
   proton + Hexanoyl-ACP (n-C6:0ACP) + Malonyl-[acyl-carrier protein] → 3-Oxooctanoyl-[acyl-carrier protein] + acyl carrier protein + Carbon dioxide  (cytoplasm)
   Genes: (UUO_RS0123305 or UUO_RS0116235 or UUO_RS0116225 or UUO_RS0119835) and (UUO_RS0121800 or UUO_RS0116875)

101. 3-oxoacyl-[acyl-carrier-protein] reductase (n-C8:0), EC 1.1.1.100
   3-Oxooctanoyl-[acyl-carrier protein] + proton + Nicotinamide adenine dinucleotide phosphate - reduced ⇌ (R)-3-Hydroxyoctanoyl-[acyl-carrier protein] + Nicotinamide adenine dinucleotide phosphate  (cytoplasm)
   Genes: UUO_RS0116245 or UUO_RS0122335 or UUO_RS0117485 or UUO_RS0121395 or UUO_RS0110095 or UUO_RS0119470 or UUO_RS0118270 or UUO_RS0100830 or UUO_RS0107695 or UUO_RS0113095 or UUO_RS0111335 or UUO_RS0105670 or UUO_RS0109620 or UUO_RS0107020 or UUO_RS0122340

102. enoyl-[acyl-carrier-protein] reductase (NADPH) (n-C6:0), EC 1.3.1.10
   proton + Nicotinamide adenine dinucleotide phosphate - reduced + trans-Hex-2-enoyl-[acyl-carrier protein] → Hexanoyl-ACP (n-C6:0ACP) + Nicotinamide adenine dinucleotide phosphate  (cytoplasm)
   Genes: UUO_RS0118735

103. 6mthept2eACP[c][e]:nad[c]P+ oxidoreductase (A-specific), EC 1.3.1.10
   6-methyl-trans-hept-2-enoyl-ACP + proton + Nicotinamide adenine dinucleotide phosphate - reduced → 6-methyl-heptanoyl-ACP + Nicotinamide adenine dinucleotide phosphate  (cytoplasm)
   Genes: UUO_RS0118735

104. 6-methyl-heptanoyl-ACPmalonyl-[acyl-carrier-protein] C-acyltransferase (decarboxylating), EC 2.3.1.41
   6-methyl-heptanoyl-ACP + proton + Malonyl-[acyl-carrier protein] → 8-methyl-3-oxo-nonanoyl-ACP + acyl carrier protein + Carbon dioxide  (cytoplasm)
   Genes: (UUO_RS0121800 or UUO_RS0116875) and (UUO_RS0119835 or UUO_RS0116235 or UUO_RS0123305 or UUO_RS0116225)

105. 8-methyl-3-oxo-nonanoyl-ACPNADP+ oxidoreductase, EC 1.1.1.100
   8-methyl-3-oxo-nonanoyl-ACP + proton + Nicotinamide adenine dinucleotide phosphate - reduced ⇌ 8-methyl-3-hydroxy-nonanoyl-ACP + Nicotinamide adenine dinucleotide phosphate  (cytoplasm)
   Genes: UUO_RS0121395 or UUO_RS0110095 or UUO_RS0119470 or UUO_RS0118270 or UUO_RS0100830 or UUO_RS0113095 or UUO_RS0107695 or UUO_RS0111335 or UUO_RS0105670 or UUO_RS0109620 or UUO_RS0107020 or UUO_RS0122340 or UUO_RS0116245 or UUO_RS0122335 or UUO_RS0117485

106. 6-methyl-trans-hept-2-enoyl-ACPNAD+ oxidoreductase (A-specific), EC 1.3.1.9
   6-methyl-trans-hept-2-enoyl-ACP + proton + Nicotinamide adenine dinucleotide - reduced → 6-methyl-heptanoyl-ACP + Nicotinamide adenine dinucleotide  (cytoplasm)
   Genes: UUO_RS0100825

107. enoyl-[acyl-carrier-protein] reductase (NADH) (n-C8:0), EC 1.3.1.9
   proton + Nicotinamide adenine dinucleotide - reduced + trans-Oct-2-enoyl-[acyl-carrier protein] → Nicotinamide adenine dinucleotide + Octanoyl-ACP (n-C8:0ACP)  (cytoplasm)
   Genes: UUO_RS0100825

108. 3-oxoacyl-[acyl-carrier-protein] synthase (n-C10:0), EC 2.3.1.41
   proton + Malonyl-[acyl-carrier protein] + Octanoyl-ACP (n-C8:0ACP) → 3-Oxodecanoyl-[acyl-carrier protein] + acyl carrier protein + Carbon dioxide  (cytoplasm)
   Genes: (UUO_RS0121800 or UUO_RS0116875) and (UUO_RS0123305 or UUO_RS0116235 or UUO_RS0116225 or UUO_RS0119835)

109. 3-oxoacyl-[acyl-carrier-protein] reductase (n-C10:0), EC 1.1.1.100
   3-Oxodecanoyl-[acyl-carrier protein] + proton + Nicotinamide adenine dinucleotide phosphate - reduced ⇌ (R)-3-Hydroxydecanoyl-[acyl-carrier protein] + Nicotinamide adenine dinucleotide phosphate  (cytoplasm)
   Genes: UUO_RS0100830 or UUO_RS0113095 or UUO_RS0105670 or UUO_RS0111335 or UUO_RS0107695 or UUO_RS0121395 or UUO_RS0110095 or UUO_RS0119470 or UUO_RS0118270 or UUO_RS0122340 or UUO_RS0109620 or UUO_RS0107020 or UUO_RS0122335 or UUO_RS0116245 or UUO_RS0117485

110. enoyl-[acyl-carrier-protein] reductase (NADPH) (n-C8:0), EC 1.3.1.10
   proton + Nicotinamide adenine dinucleotide phosphate - reduced + trans-Oct-2-enoyl-[acyl-carrier protein] → Nicotinamide adenine dinucleotide phosphate + Octanoyl-ACP (n-C8:0ACP)  (cytoplasm)
   Genes: UUO_RS0118735

111. 8mtnon2eACP[c][e]:nad[c]P+ oxidoreductase (A-specific), EC 1.3.1.10
   8-methyl-trans-non-2-enoyl-ACP + proton + Nicotinamide adenine dinucleotide phosphate - reduced → 8-methyl-nonanoyl-ACP + Nicotinamide adenine dinucleotide phosphate  (cytoplasm)
   Genes: UUO_RS0118735

112. 8-methyl-nonanoyl-ACPmalonyl-[acyl-carrier-protein] C-acyltransferase (decarboxylating), EC 2.3.1.41
   8-methyl-nonanoyl-ACP + proton + Malonyl-[acyl-carrier protein] → 10-methyl-3-oxo-undecanoyl-ACP + acyl carrier protein + Carbon dioxide  (cytoplasm)
   Genes: (UUO_RS0116225 or UUO_RS0116235 or UUO_RS0123305 or UUO_RS0119835) and (UUO_RS0121800 or UUO_RS0116875)

113. 10-methyl-3-oxo-undecanoyl-ACPNADP+ oxidoreductase, EC 1.1.1.100
   10-methyl-3-oxo-undecanoyl-ACP + proton + Nicotinamide adenine dinucleotide phosphate - reduced ⇌ 10-methyl-3-hydroxy-undecanoyl-ACP + Nicotinamide adenine dinucleotide phosphate  (cytoplasm)
   Genes: UUO_RS0122335 or UUO_RS0116245 or UUO_RS0117485 or UUO_RS0113095 or UUO_RS0111335 or UUO_RS0107695 or UUO_RS0105670 or UUO_RS0100830 or UUO_RS0118270 or UUO_RS0121395 or UUO_RS0110095 or UUO_RS0119470 or UUO_RS0122340 or UUO_RS0107020 or UUO_RS0109620

114. 8-methyl-trans-non-2-enoyl-ACPNAD+ oxidoreductase (A-specific), EC 1.3.1.9
   8-methyl-trans-non-2-enoyl-ACP + proton + Nicotinamide adenine dinucleotide - reduced → 8-methyl-nonanoyl-ACP + Nicotinamide adenine dinucleotide  (cytoplasm)
   Genes: UUO_RS0100825

115. 3-hydroxyacyl-CoA dehydratase (3-hydroxyisobutyryl-CoA), EC 4.2.1.17
   2-Methylprop-2-enoyl-CoA + Water → (S)-3-Hydroxyisobutyryl-CoA  (cytoplasm)
   Genes: UUO_RS0121565 or UUO_RS0113155 or UUO_RS0118235 or UUO_RS0110625 or UUO_RS0122355 or UUO_RS0122345 or UUO_RS0122410 or UUO_RS01000000123805 or UUO_RS0100900 or UUO_RS0103015 or UUO_RS0117240 or UUO_RS0109165 or UUO_RS0118715 or UUO_RS0116375 or UUO_RS0122350 or UUO_RS0114985 or UUO_RS0110950 or UUO_RS0118125 or UUO_RS0111110 or UUO_RS0120025 or UUO_RS0105595 or UUO_RS0119935 or UUO_RS0104065 or UUO_RS0118705

116. 2-Methylprop-2-enoyl-CoA (2-Methylbut-2-enoyl-CoA), EC 4.2.1.17
   2-methylcrotonoyl-CoA(4-) + Water ⇌ (2S,3S)-3-hydroxy-2-methylbutanoyl-CoA(4-)  (cytoplasm)
   Genes: UUO_RS0118125 or UUO_RS0114985 or UUO_RS0122350 or UUO_RS0110950 or UUO_RS0116375 or UUO_RS0118705 or UUO_RS0104065 or UUO_RS0119935 or UUO_RS0105595 or UUO_RS0120025 or UUO_RS0111110 or UUO_RS01000000123805 or UUO_RS0122410 or UUO_RS0122345 or UUO_RS0122355 or UUO_RS0118235 or UUO_RS0110625 or UUO_RS0113155 or UUO_RS0118715 or UUO_RS0109165 or UUO_RS0117240 or UUO_RS0103015 or UUO_RS0100900 or UUO_RS0118630

117. 3-hydroxyacyl-CoA dehydrogenase (2-Methylacetoacetyl-CoA), EC 1.1.1.35
   (2S,3S)-3-hydroxy-2-methylbutanoyl-CoA(4-) + Nicotinamide adenine dinucleotide ⇌ 2-methylacetoacetyl-CoA(4-) + proton + Nicotinamide adenine dinucleotide - reduced  (cytoplasm)
   Genes: UUO_RS0118630 and (UUO_RS0118950 or UUO_RS0118630 or UUO_RS0118960 or UUO_RS0104420)

118. Fatty-Acid- Coenzyme A Ligase (Tetradecanoate), EC 6.2.1.3
   ATP + Coenzyme A + tetradecanoate (n-C14:0) → AMP + Diphosphate + Tetradecanoyl-CoA (n-C14:0CoA)  (cytoplasm)
   Genes: UUO_RS0111665 or UUO_RS0108140 or UUO_RS0113450 or UUO_RS0104085 or UUO_RS0118355 or UUO_RS0104070 or UUO_RS0109905 or UUO_RS0115995 or UUO_RS0119745 or UUO_RS0115825 or UUO_RS0100310 or UUO_RS0120080 or UUO_RS0112500 or UUO_RS0122395 or UUO_RS0123105 or UUO_RS0109910 or UUO_RS0112045 or UUO_RS0121630 or UUO_RS0112830 or UUO_RS0122830 or UUO_RS0121805 or UUO_RS0116395 or UUO_RS1000000124755 or UUO_RS0116470 or UUO_RS0102190 or UUO_RS0114280 or UUO_RS0113045 or UUO_RS0111035 or UUO_RS0120030 or UUO_RS0104395 or UUO_RS0109960 or UUO_RS0122390 or UUO_RS0113470 or UUO_RS0111380 or UUO_RS0109185 or UUO_RS0122435 or UUO_RS0102195 or UUO_RS0112235

119. C160 Fatty Acid Activation, EC 6.2.1.3
   ATP + Coenzyme A + Hexadecanoate (n-C16:0) → AMP + Palmitoyl-CoA (n-C16:0CoA) + Diphosphate  (cytoplasm)
   Genes: UUO_RS0109905 or UUO_RS0123105 or UUO_RS0122395 or UUO_RS0120080 or UUO_RS0112500 or UUO_RS0115995 or UUO_RS0119745 or UUO_RS0115825 or UUO_RS0100310 or UUO_RS0108140 or UUO_RS0111665 or UUO_RS0104070 or UUO_RS0118355 or UUO_RS0104085 or UUO_RS0113450 or UUO_RS0104395 or UUO_RS0113045 or UUO_RS0111035 or UUO_RS0120030 or UUO_RS0122435 or UUO_RS0102195 or UUO_RS0112235 or UUO_RS0109185 or UUO_RS0109960 or UUO_RS0122390 or UUO_RS0111380 or UUO_RS0113470 or UUO_RS0112830 or UUO_RS0122830 or UUO_RS0121805 or UUO_RS0121630 or UUO_RS0109910 or UUO_RS0112045 or UUO_RS0102190 or UUO_RS0114280 or UUO_RS0116470 or UUO_RS1000000124755 or UUO_RS0116395

120. Fatty-Acid- Coenzyme A Ligase (Hexadecenoate)
   ATP + Coenzyme A + Hexadecenoate (n-C16:1) ⇌ AMP + Hexadecenoyl-CoA (n-C16:1CoA) + Diphosphate  (cytoplasm)
   Genes: UUO_RS0118355 or UUO_RS0113450 or UUO_RS0104085 or UUO_RS0104070 or UUO_RS0108140 or UUO_RS0111665 or UUO_RS0120080 or UUO_RS0112500 or UUO_RS0115995 or UUO_RS0115825 or UUO_RS0119745 or UUO_RS0100310 or UUO_RS0123105 or UUO_RS0122395 or UUO_RS0109905 or UUO_RS1000000124755 or UUO_RS0116470 or UUO_RS0116395 or UUO_RS0114280 or UUO_RS0102190 or UUO_RS0109910 or UUO_RS0112045 or UUO_RS0122830 or UUO_RS0112830 or UUO_RS0121805 or UUO_RS0121630 or UUO_RS0109960 or UUO_RS0111380 or UUO_RS0122390 or UUO_RS0113470 or UUO_RS0122435 or UUO_RS0112235 or UUO_RS0102195 or UUO_RS0109185 or UUO_RS0104395 or UUO_RS0113045 or UUO_RS0111035 or UUO_RS0120030

121. C180 Fatty Acid Activation, EC 6.2.1.3
   ATP + Coenzyme A + octadecanoate (n-C18:0) → AMP + Diphosphate + Stearoyl-CoA (n-C18:0CoA)  (cytoplasm)
   Genes: UUO_RS0112830 or UUO_RS0122830 or UUO_RS0121805 or UUO_RS0121630 or UUO_RS0112045 or UUO_RS0109910 or UUO_RS0102190 or UUO_RS0114280 or UUO_RS1000000124755 or UUO_RS0116470 or UUO_RS0116395 or UUO_RS0104395 or UUO_RS0120030 or UUO_RS0111035 or UUO_RS0113045 or UUO_RS0102195 or UUO_RS0112235 or UUO_RS0122435 or UUO_RS0109185 or UUO_RS0122390 or UUO_RS0113470 or UUO_RS0111380 or UUO_RS0109960 or UUO_RS0108140 or UUO_RS0111665 or UUO_RS0104070 or UUO_RS0118355 or UUO_RS0113450 or UUO_RS0104085 or UUO_RS0109905 or UUO_RS0123105 or UUO_RS0122395 or UUO_RS0112500 or UUO_RS0120080 or UUO_RS0115825 or UUO_RS0119745 or UUO_RS0100310 or UUO_RS0115995

122. C181 Fatty Acid Activation, EC 6.2.1.3
   ATP + Coenzyme A + octadecenoate (n-C18:1) → AMP + Octadecenoyl-CoA (n-C18:1CoA) + Diphosphate  (cytoplasm)
   Genes: UUO_RS0108140 or UUO_RS0111665 or UUO_RS0104070 or UUO_RS0118355 or UUO_RS0104085 or UUO_RS0113450 or UUO_RS0109905 or UUO_RS0122395 or UUO_RS0123105 or UUO_RS0112500 or UUO_RS0120080 or UUO_RS0115825 or UUO_RS0119745 or UUO_RS0100310 or UUO_RS0115995 or UUO_RS0121805 or UUO_RS0122830 or UUO_RS0112830 or UUO_RS0121630 or UUO_RS0112045 or UUO_RS0109910 or UUO_RS0102190 or UUO_RS0114280 or UUO_RS0116470 or UUO_RS1000000124755 or UUO_RS0116395 or UUO_RS0104395 or UUO_RS0120030 or UUO_RS0111035 or UUO_RS0113045 or UUO_RS0112235 or UUO_RS0102195 or UUO_RS0122435 or UUO_RS0109185 or UUO_RS0111380 or UUO_RS0122390 or UUO_RS0113470 or UUO_RS0109960

123. fatty-acid--CoA ligase (ANTEISO15), EC 6.2.1.3
   ATP + Coenzyme A + Fatty acid (Anteiso-C15:0) ⇌ fa4coa,Anteiso-C15:0 CoA Anteisopentadecanoyl-CoA + AMP + Diphosphate  (cytoplasm)
   Genes: UUO_RS0109905 or UUO_RS0122395 or UUO_RS0123105 or UUO_RS0120080 or UUO_RS0112500 or UUO_RS0115995 or UUO_RS0115825 or UUO_RS0119745 or UUO_RS0100310 or UUO_RS0108140 or UUO_RS0111665 or UUO_RS0104070 or UUO_RS0118355 or UUO_RS0104085 or UUO_RS0113450 or UUO_RS0104395 or UUO_RS0111035 or UUO_RS0113045 or UUO_RS0120030 or UUO_RS0122435 or UUO_RS0102195 or UUO_RS0112235 or UUO_RS0109185 or UUO_RS0109960 or UUO_RS0122390 or UUO_RS0113470 or UUO_RS0111380 or UUO_RS0112830 or UUO_RS0122830 or UUO_RS0121805 or UUO_RS0121630 or UUO_RS0109910 or UUO_RS0112045 or UUO_RS0102190 or UUO_RS0114280 or UUO_RS1000000124755 or UUO_RS0116470 or UUO_RS0116395

124. fatty-acid--CoA ligase (ANTEISO17), EC 6.2.1.3
   ATP + Coenzyme A + Fatty acid (Anteiso-C17:0) ⇌ fa12coa,Anteiso-C17:0 CoA Anteisoheptadecanoyl-CoA + AMP + Diphosphate  (cytoplasm)
   Genes: UUO_RS0109905 or UUO_RS0123105 or UUO_RS0122395 or UUO_RS0115995 or UUO_RS0115825 or UUO_RS0119745 or UUO_RS0100310 or UUO_RS0120080 or UUO_RS0112500 or UUO_RS0111665 or UUO_RS0108140 or UUO_RS0104070 or UUO_RS0113450 or UUO_RS0104085 or UUO_RS0118355 or UUO_RS0111035 or UUO_RS0113045 or UUO_RS0120030 or UUO_RS0104395 or UUO_RS0109185 or UUO_RS0122435 or UUO_RS0102195 or UUO_RS0112235 or UUO_RS0109960 or UUO_RS0113470 or UUO_RS0122390 or UUO_RS0111380 or UUO_RS0121630 or UUO_RS0112830 or UUO_RS0122830 or UUO_RS0121805 or UUO_RS0109910 or UUO_RS0112045 or UUO_RS0114280 or UUO_RS0102190 or UUO_RS0116395 or UUO_RS0116470 or UUO_RS1000000124755

125. fatty-acid--CoA ligase (ISO14), EC 6.2.1.3
   ATP + Coenzyme A + Fatty acid (Iso-C14:0) ⇌ AMP + fa1coa,Iso-C14:0 CoA Isotetradecanoyl-CoA + Diphosphate  (cytoplasm)
   Genes: UUO_RS0104070 or UUO_RS0104085 or UUO_RS0113450 or UUO_RS0118355 or UUO_RS0111665 or UUO_RS0108140 or UUO_RS0122395 or UUO_RS0123105 or UUO_RS0115825 or UUO_RS0119745 or UUO_RS0100310 or UUO_RS0115995 or UUO_RS0112500 or UUO_RS0120080 or UUO_RS0109905 or UUO_RS0102190 or UUO_RS0114280 or UUO_RS0116395 or UUO_RS0116470 or UUO_RS1000000124755 or UUO_RS0121630 or UUO_RS0112830 or UUO_RS0122830 or UUO_RS0121805 or UUO_RS0112045 or UUO_RS0109910 or UUO_RS0109185 or UUO_RS0102195 or UUO_RS0112235 or UUO_RS0122435 or UUO_RS0111380 or UUO_RS0122390 or UUO_RS0113470 or UUO_RS0109960 or UUO_RS0120030 or UUO_RS0111035 or UUO_RS0113045 or UUO_RS0104395

126. fatty-acid--CoA ligase (ISO15), EC 6.2.1.3
   ATP + Coenzyme A + Fatty acid (Iso-C15:0) ⇌ AMP + fa3coa,Iso-C15:0 CoA Isopentadecanoyl-CoA + Diphosphate  (cytoplasm)
   Genes: UUO_RS0112045 or UUO_RS0109910 or UUO_RS0121630 or UUO_RS0121805 or UUO_RS0122830 or UUO_RS0112830 or UUO_RS0116395 or UUO_RS1000000124755 or UUO_RS0116470 or UUO_RS0114280 or UUO_RS0102190 or UUO_RS0120030 or UUO_RS0113045 or UUO_RS0111035 or UUO_RS0104395 or UUO_RS0111380 or UUO_RS0122390 or UUO_RS0113470 or UUO_RS0109960 or UUO_RS0109185 or UUO_RS0102195 or UUO_RS0112235 or UUO_RS0122435 or UUO_RS0111665 or UUO_RS0108140 or UUO_RS0113450 or UUO_RS0104085 or UUO_RS0118355 or UUO_RS0104070 or UUO_RS0109905 or UUO_RS0115825 or UUO_RS0119745 or UUO_RS0100310 or UUO_RS0115995 or UUO_RS0112500 or UUO_RS0120080 or UUO_RS0123105 or UUO_RS0122395

127. fatty-acid--CoA ligase (ISO16), EC 6.2.1.3
   ATP + Coenzyme A + Fatty acid (iso-C16:0) ⇌ AMP + fa6coa,Iso-C16:0 CoA Isohexadecanoyl-CoA + Diphosphate  (cytoplasm)
   Genes: UUO_RS0109910 or UUO_RS0112045 or UUO_RS0122830 or UUO_RS0121805 or UUO_RS0112830 or UUO_RS0121630 or UUO_RS0116470 or UUO_RS1000000124755 or UUO_RS0116395 or UUO_RS0102190 or UUO_RS0114280 or UUO_RS0104395 or UUO_RS0113045 or UUO_RS0111035 or UUO_RS0120030 or UUO_RS0109960 or UUO_RS0111380 or UUO_RS0122390 or UUO_RS0113470 or UUO_RS0122435 or UUO_RS0112235 or UUO_RS0102195 or UUO_RS0109185 or UUO_RS0108140 or UUO_RS0111665 or UUO_RS0118355 or UUO_RS0104085 or UUO_RS0113450 or UUO_RS0104070 or UUO_RS0109905 or UUO_RS0120080 or UUO_RS0112500 or UUO_RS0115995 or UUO_RS0115825 or UUO_RS0119745 or UUO_RS0100310 or UUO_RS0123105 or UUO_RS0122395

128. fatty-acid--CoA ligase (ISO17), EC 6.2.1.3
   ATP + Coenzyme A + Fatty acid (Iso-C17:0) ⇌ AMP + fa11coa, Iso-C17:0 CoA Isoheptadecanoyl-CoA + Diphosphate  (cytoplasm)
   Genes: UUO_RS0114280 or UUO_RS0102190 or UUO_RS0116395 or UUO_RS1000000124755 or UUO_RS0116470 or UUO_RS0121630 or UUO_RS0122830 or UUO_RS0121805 or UUO_RS0112830 or UUO_RS0109910 or UUO_RS0112045 or UUO_RS0109185 or UUO_RS0122435 or UUO_RS0112235 or UUO_RS0102195 or UUO_RS0109960 or UUO_RS0111380 or UUO_RS0122390 or UUO_RS0113470 or UUO_RS0113045 or UUO_RS0111035 or UUO_RS0120030 or UUO_RS0104395 or UUO_RS0104070 or UUO_RS0104085 or UUO_RS0113450 or UUO_RS0118355 or UUO_RS0111665 or UUO_RS0108140 or UUO_RS0123105 or UUO_RS0122395 or UUO_RS0115995 or UUO_RS0119745 or UUO_RS0115825 or UUO_RS0100310 or UUO_RS0120080 or UUO_RS0112500 or UUO_RS0109905

129. 3-hydroxyacyl-CoA dehydrogenase (acetoacetyl-CoA), EC 1.1.1.35
   Acetoacetyl-CoA + proton + Nicotinamide adenine dinucleotide - reduced ⇌ (S)-3-hydroxybutanoyl-CoA(4-) + Nicotinamide adenine dinucleotide  (cytoplasm)
   Genes: (UUO_RS0118950 or UUO_RS0118630 or UUO_RS0118960 or UUO_RS0104420) and UUO_RS0118630

130. 3-hydroxyacyl-CoA dehydratase (3-hydroxybutanoyl-CoA), EC 4.2.1.17
   (S)-3-hydroxybutanoyl-CoA(4-) ⇌ crotonoyl-CoA(4-) + Water  (cytoplasm)
   Genes: UUO_RS0116375 or UUO_RS0122350 or UUO_RS0110950 or UUO_RS0114985 or UUO_RS0118125 or UUO_RS0120025 or UUO_RS0111110 or UUO_RS0105595 or UUO_RS0119935 or UUO_RS0104065 or UUO_RS0118705 or UUO_RS0113155 or UUO_RS0110625 or UUO_RS0118235 or UUO_RS0122345 or UUO_RS0122355 or UUO_RS0122410 or UUO_RS01000000123805 or UUO_RS0100900 or UUO_RS0103015 or UUO_RS0117240 or UUO_RS0109165 or UUO_RS0118715

131. 3-hydroxyacyl-CoA dehydrogenase (3-oxohexanoyl-CoA), EC 1.1.1.35
   3-Oxohexanoyl-CoA + proton + Nicotinamide adenine dinucleotide - reduced ⇌ (S)-3-Hydroxyhexanoyl-CoA + Nicotinamide adenine dinucleotide  (cytoplasm)
   Genes: UUO_RS0118630 and (UUO_RS0118950 or UUO_RS0118630 or UUO_RS0104420 or UUO_RS0118960)

132. 3-hydroxyacyl-CoA dehydrogenase (3-oxooctanoyl-CoA), EC 1.1.1.35
   3-Oxooctanoyl-CoA + proton + Nicotinamide adenine dinucleotide - reduced ⇌ (S)-3-Hydroxyoctanoyl-CoA + Nicotinamide adenine dinucleotide  (cytoplasm)
   Genes: UUO_RS0118630 and (UUO_RS0118950 or UUO_RS0118630 or UUO_RS0118960 or UUO_RS0104420)

133. 3-hydroxyacyl-CoA dehydratase (3-hydroxyoctanoyl-CoA), EC 4.2.1.17
   (S)-3-Hydroxyoctanoyl-CoA ⇌ Water + trans-Oct-2-enoyl-CoA  (cytoplasm)
   Genes: UUO_RS0118705 or UUO_RS0104065 or UUO_RS0119935 or UUO_RS0105595 or UUO_RS0111110 or UUO_RS0120025 or UUO_RS0122350 or UUO_RS0114985 or UUO_RS0110950 or UUO_RS0118125 or UUO_RS0116375 or UUO_RS0118715 or UUO_RS0109165 or UUO_RS0117240 or UUO_RS0103015 or UUO_RS0100900 or UUO_RS01000000123805 or UUO_RS0122410 or UUO_RS0110625 or UUO_RS0118235 or UUO_RS0122345 or UUO_RS0122355 or UUO_RS0113155

134. acyl-CoA dehydrogenase (octanoyl-CoA), reversed, EC 1.3.8.7, 1.3.8.8
   proton + Nicotinamide adenine dinucleotide - reduced + trans-Oct-2-enoyl-CoA → Nicotinamide adenine dinucleotide + Octanoyl-CoA (n-C8:0CoA)  (cytoplasm)
   Genes: UUO_RS0113490 or UUO_RS0122485 or UUO_RS0114640 or UUO_RS0111645 or UUO_RS0104090 or UUO_RS0112490

135. 3-hydroxyacyl-CoA dehydrogenase (3-oxodecanoyl-CoA), EC 1.1.1.35
   3-Oxodecanoyl-CoA + proton + Nicotinamide adenine dinucleotide - reduced ⇌ (S)-3-Hydroxydecanoyl-CoA + Nicotinamide adenine dinucleotide  (cytoplasm)
   Genes: UUO_RS0118630 and (UUO_RS0118950 or UUO_RS0104420 or UUO_RS0118960 or UUO_RS0118630)

136. 3-hydroxyacyl-CoA dehydratase (3-hydroxydecanoyl-CoA), EC 4.2.1.17
   (S)-3-Hydroxydecanoyl-CoA ⇌ trans-Dec-2-enoyl-CoA + Water  (cytoplasm)
   Genes: UUO_RS0118125 or UUO_RS0122350 or UUO_RS0114985 or UUO_RS0110950 or UUO_RS0116375 or UUO_RS0119935 or UUO_RS0104065 or UUO_RS0118705 or UUO_RS0111110 or UUO_RS0120025 or UUO_RS0105595 or UUO_RS0122410 or UUO_RS01000000123805 or UUO_RS0113155 or UUO_RS0122355 or UUO_RS0122345 or UUO_RS0118235 or UUO_RS0110625 or UUO_RS0109165 or UUO_RS0118715 or UUO_RS0100900 or UUO_RS0117240 or UUO_RS0103015

137. acyl-CoA dehydrogenase (decanoyl-CoA), reversed, EC 1.3.8.7, 1.3.8.8
   trans-Dec-2-enoyl-CoA + proton + Nicotinamide adenine dinucleotide - reduced → Decanoyl-CoA (n-C10:0CoA) + Nicotinamide adenine dinucleotide  (cytoplasm)
   Genes: UUO_RS0122485 or UUO_RS0113490 or UUO_RS0114640 or UUO_RS0111645 or UUO_RS0104090 or UUO_RS0112490

138. 3-hydroxyacyl-CoA dehydrogenase (3-oxododecanoyl-CoA), EC 1.1.1.35
   3-Oxododecanoyl-CoA + proton + Nicotinamide adenine dinucleotide - reduced ⇌ (S)-3-Hydroxydodecanoyl-CoA + Nicotinamide adenine dinucleotide  (cytoplasm)
   Genes: (UUO_RS0104420 or UUO_RS0118960 or UUO_RS0118630 or UUO_RS0118950) and UUO_RS0118630

139. 3-hydroxyacyl-CoA dehydratase (3-hydroxydodecanoyl-CoA), EC 4.2.1.17
   (S)-3-Hydroxydodecanoyl-CoA ⇌ trans-Dodec-2-enoyl-CoA + Water  (cytoplasm)
   Genes: UUO_RS0103015 or UUO_RS0117240 or UUO_RS0100900 or UUO_RS0118715 or UUO_RS0109165 or UUO_RS0110625 or UUO_RS0118235 or UUO_RS0122345 or UUO_RS0122355 or UUO_RS0113155 or UUO_RS0122410 or UUO_RS01000000123805 or UUO_RS0105595 or UUO_RS0111110 or UUO_RS0120025 or UUO_RS0118705 or UUO_RS0104065 or UUO_RS0119935 or UUO_RS0116375 or UUO_RS0110950 or UUO_RS0122350 or UUO_RS0114985 or UUO_RS0118125

140. acyl-CoA dehydrogenase (dodecanoyl-CoA), reversed, EC 1.3.8.7, 1.3.8.8
   trans-Dodec-2-enoyl-CoA + proton + Nicotinamide adenine dinucleotide - reduced → Dodecanoyl-CoA (n-C12:0CoA) + Nicotinamide adenine dinucleotide  (cytoplasm)
   Genes: UUO_RS0104090 or UUO_RS0112490 or UUO_RS0111645 or UUO_RS0122485 or UUO_RS0113490 or UUO_RS0114640

141. 3-hydroxyacyl-CoA dehydrogenase (3-oxotetradecanoyl-CoA), EC 1.1.1.35
   3-Oxotetradecanoyl-CoA + proton + Nicotinamide adenine dinucleotide - reduced ⇌ (S)-3-Hydroxytetradecanoyl-CoA + Nicotinamide adenine dinucleotide  (cytoplasm)
   Genes: (UUO_RS0118950 or UUO_RS0118630 or UUO_RS0118960 or UUO_RS0104420) and UUO_RS0118630

142. 3-hydroxyacyl-CoA dehydratase (3-hydroxytetradecanoyl-CoA), EC 4.2.1.17
   (S)-3-Hydroxytetradecanoyl-CoA ⇌ Water + trans-Tetradec-2-enoyl-CoA  (cytoplasm)
   Genes: UUO_RS0100900 or UUO_RS0117240 or UUO_RS0103015 or UUO_RS0109165 or UUO_RS0118715 or UUO_RS0113155 or UUO_RS0122355 or UUO_RS0122345 or UUO_RS0118235 or UUO_RS0110625 or UUO_RS01000000123805 or UUO_RS0122410 or UUO_RS0111110 or UUO_RS0120025 or UUO_RS0105595 or UUO_RS0119935 or UUO_RS0104065 or UUO_RS0118705 or UUO_RS0116375 or UUO_RS0118125 or UUO_RS0122350 or UUO_RS0110950 or UUO_RS0114985

143. acyl-CoA dehydrogenase (tetradecanoyl-CoA), reversed, EC 1.3.8.7, 1.3.8.8
   proton + Nicotinamide adenine dinucleotide - reduced + trans-Tetradec-2-enoyl-CoA → Nicotinamide adenine dinucleotide + Tetradecanoyl-CoA (n-C14:0CoA)  (cytoplasm)
   Genes: UUO_RS0113490 or UUO_RS0122485 or UUO_RS0114640 or UUO_RS0111645 or UUO_RS0112490 or UUO_RS0104090

144. 3-hydroxyacyl-CoA dehydrogenase (3-oxohexadecanoyl-CoA), EC 1.1.1.35
   3-oxopalmitoyl-CoA(4-) + proton + Nicotinamide adenine dinucleotide - reduced ⇌ (S)-3-Hydroxyhexadecanoyl-CoA + Nicotinamide adenine dinucleotide  (cytoplasm)
   Genes: UUO_RS0118630 and (UUO_RS0118950 or UUO_RS0118960 or UUO_RS0104420 or UUO_RS0118630)

145. 3-hydroxyacyl-CoA dehydratase (3-hydroxyhexadecanoyl-CoA), EC 4.2.1.17
   (S)-3-Hydroxyhexadecanoyl-CoA ⇌ Water + trans-Hexadec-2-enoyl-CoA  (cytoplasm)
   Genes: UUO_RS0118705 or UUO_RS0104065 or UUO_RS0119935 or UUO_RS0105595 or UUO_RS0111110 or UUO_RS0120025 or UUO_RS0118125 or UUO_RS0122350 or UUO_RS0114985 or UUO_RS0110950 or UUO_RS0116375 or UUO_RS0118715 or UUO_RS0109165 or UUO_RS0103015 or UUO_RS0117240 or UUO_RS0100900 or UUO_RS0122410 or UUO_RS01000000123805 or UUO_RS0122345 or UUO_RS0122355 or UUO_RS0118235 or UUO_RS0110625 or UUO_RS0113155

146. acyl-CoA dehydrogenase (hexadecanoyl-CoA), irreversible, EC 1.3.8.7, 1.3.8.8
   proton + trans-Hexadec-2-enoyl-CoA + Nicotinamide adenine dinucleotide - reduced → Nicotinamide adenine dinucleotide + Palmitoyl-CoA (n-C16:0CoA)  (cytoplasm)
   Genes: UUO_RS0122485 or UUO_RS0114640 or UUO_RS0113490 or UUO_RS0104090 or UUO_RS0112490 or UUO_RS0111645

147. 3-hydroxyadipyl-CoA dehydrogenase (NADH), EC 1.1.1.35
   (3S)-3-Hydroxyadipyl-CoA + Nicotinamide adenine dinucleotide → proton + Nicotinamide adenine dinucleotide - reduced + 3-Oxoadipyl-CoA  (cytoplasm)
   Genes: UUO_RS0118630 and (UUO_RS0118630 or UUO_RS0118960 or UUO_RS0104420 or UUO_RS0118950)

148. beta-ketoacyl-ACP synthase, EC 2.3.1.41
   Acetyl-ACP + proton + Malonyl-[acyl-carrier protein] → acyl carrier protein + Acetoacetyl-ACP + Carbon dioxide  (cytoplasm)
   Genes: (UUO_RS0119835 or UUO_RS0123305 or UUO_RS0116235 or UUO_RS0116225) and (UUO_RS0121800 or UUO_RS0116875)

149. 3-oxoacyl-[acyl-carrier-protein] reductase (n-C4:0), EC 1.1.1.100
   Acetoacetyl-ACP + proton + Nicotinamide adenine dinucleotide phosphate - reduced ⇌ (3R)-3-Hydroxyacyl-[acyl-carrier protein] + Nicotinamide adenine dinucleotide phosphate  (cytoplasm)
   Genes: UUO_RS0117485 or UUO_RS0122335 or UUO_RS0116245 or UUO_RS0122340 or UUO_RS0107020 or UUO_RS0109620 or UUO_RS0113095 or UUO_RS0105670 or UUO_RS0111335 or UUO_RS0107695 or UUO_RS0100830 or UUO_RS0118270 or UUO_RS0121395 or UUO_RS0119470 or UUO_RS0110095